C5-Branched dibasic acid metabolism - Escherichia coli B C3029
KEGG pathway ecob00660
Organism: Escherichia coli B C3029 (Prokaryotes > Bacteria > Enterobacteria > Escherichia)
Projected from a reference pathway through KEGG orthologs, so not all of it need apply to this organism.
Class: Metabolism > Carbohydrate metabolism

Isoleucine biosynthesis, pyruvate => 2-oxobutanoate (module M00535, partly present)
1) Pyruvate => (R)-2-Methylmalate. Reaction R07399. No gene is listed for this step.
2) (R)-2-Methylmalate <=> 2-Methylmaleate. (R)-2-Methylmalate <=> 2-Methylmaleate + H2O (R03896, EC 4.2.1.35). Catalysed by 3-isopropylmalate/(R)-2-methylmalate dehydratase large subunit: C3029_04110; 3-isopropylmalate/(R)-2-methylmalate dehydratase small subunit: leuD (C3029_04105).
3) 2-Methylmaleate <=> D-erythro-3-Methylmalate. 2-Methylmaleate + H2O <=> D-erythro-3-Methylmalate (R03898, EC 4.2.1.35). Catalysed by 3-isopropylmalate/(R)-2-methylmalate dehydratase large subunit: C3029_04110; 3-isopropylmalate/(R)-2-methylmalate dehydratase small subunit: leuD.
4) D-erythro-3-Methylmalate <=> 2-Oxobutanoate. 2-Oxobutanoate + CO2 + NADH + H+ <=> D-erythro-3-Methylmalate + NAD+ (R00994, EC 1.1.1.85). Catalysed by 3-isopropylmalate dehydrogenase: C3029_04115.

Further reactions
Pyruvate => (S)-2-Acetolactate. (S)-2-Acetolactate + CO2 <=> 2 Pyruvate (R00226, EC 2.2.1.6). Catalysed by acetolactate synthase I/II/III large subunit: C3029_00340, C3029_04135, C3029_22595; acetolactate synthase I/III small subunit: ilvH (C3029_04140), C3029_22590; acetolactate synthase II small subunit: ilvM (C3029_00345).
Itaconate <=> Itaconyl-CoA. ATP + Itaconate + CoA <=> ADP + Orthophosphate + Itaconyl-CoA (R02404, EC 6.2.1.5). Catalysed by succinyl-CoA synthetase alpha subunit: C3029_07285; succinyl-CoA synthetase beta subunit: sucC (C3029_07280).

Compounds on the reference map, across all species
Pyruvate; Acetyl-CoA; L-Glutamate; 2-Oxoglutarate; Acetate; Glyoxylate; Propanoyl-CoA; 2-Oxobutanoate; cis-Aconitate; Itaconate; Itaconyl-CoA; 4-Methylene-L-glutamate; (R)-Acetoin; (3S)-Citramalyl-CoA; 4-Methylene-L-glutamine; Mesaconate; 2-Methylmaleate; trans-Aconitate; (R)-2-Methylmalate; (S)-2-Methylmalate; 2-Hydroxyglutarate; Propanoyl phosphate; L-threo-3-Methylaspartate; (S)-2-Acetolactate; L-erythro-3-Methylmalyl-CoA; 2-Methylfumaryl-CoA; L-threo-3-Methylmalate; Methyloxaloacetate; D-threo-3-Methylmalate; D-erythro-3-Methylmalate; Parapyruvate; 4-Hydroxy-4-methylglutamate; 4-Methylene-2-oxoglutarate; 4-Methyl-L-glutamate; 2-Hydroxyparaconate

Related pathways
Glycolysis / Gluconeogenesis; Citrate cycle (TCA cycle); Alanine, aspartate and glutamate metabolism; Valine, leucine and isoleucine biosynthesis; Pyruvate metabolism; Propanoate metabolism; Nicotinate and nicotinamide metabolism
